Agrobacterium_tumefaciens_str._C58_SEED_model (yw595/SEED): Protocatechuate branch of beta-ketoadipate pathway
Organism: Agrobacterium fabrum str. C58
4 reactions and 7 genes.

1. 4-Carboxymuconolactone carboxy-lyase, EC 4.1.1.44
   H+ + 4-Carboxymuconolactone → CO2 + 3-oxoadipate-enol-lactone  (cytosol)
   Genes: (peg.1226) or (peg.4362) or (peg.4708)

2. Protocatechuate:oxygen 3,4-oxidoreductase (decyclizing), EC 1.13.11.3
   O2 + Protocatechuate → 2 H+ + 3-Carboxy-cis,cis-muconate  (cytosol)
   Genes: peg.4360 and peg.4361

3. 2-Carboxy-2,5-dihydro-5-oxofuran-2-acetate lyase (decyclizing), EC 5.5.1.2
   4-Carboxymuconolactone ⇌ H+ + 3-Carboxy-cis,cis-muconate  (cytosol)
   Genes: peg.4359

4. Succinyl-CoA:acetyl-CoA C-acyltransferase, EC 2.3.1.16
   Acetyl-CoA + Succinyl-CoA ⇌ CoA + 3-Oxoadipyl-CoA  (cytosol)
   Genes: peg.4370

Genes: peg.1226, peg.4362, peg.4708, peg.4360, peg.4361, peg.4359, peg.4370